262728.6 (emmamglass/PATHGENN): Porphyrin and chlorophyll metabolism
Organism: Haemophilus influenzae R2866
13 reactions and 16 genes.
The model file names no subsystems; reactions are grouped by the subsystem or pathway that their identifiers have in BiGG, VMH, KEGG or MetaCyc, so a group may be only a fragment of its pathway.
Gene identifiers with a prefix, such as bsol:FSW04_14200, appear to be sequence matches in KEGG and can belong to other species.

1. Ferroxidase, Iron Ii:Oxygen Oxidoreductase (rxn31826_c), EC 1.16.3.1
   4 Fe2+ + O2 + 4 H+ <=> 4 fe3 + 2 H2O  (cytosol)
   Genes: bsol:FSW04_14200 or saci:Sinac_7157 or ech:ECH_0312

2. S-Adenosyl-L-Methionine:Cobalt-Precorrin-5B (C1)-Methyltransferase (rxn07587_c), EC 2.1.1.195
   S-Adenosyl-L-methionine + Cobalt-precorrin 5B <=> S-Adenosyl-homocysteine + Cobalt-precorrin 6 + H+  (cytosol)
   Genes: pth:PTH_0951 or fpa:FPR_29210 or fpr:FP2_02770

3. Uroporphyrinogen Methyltransferase (rxn35413_c), EC 2.1.1.107
   2 S-Adenosyl-L-methionine + UroporphyrinogenIII <=> Precorrin 2 + 2 S-Adenosyl-homocysteine + H+  (cytosol)
   Genes: hit:NTHI0858

4. Magnesium Protoporphyrin Ix Methyltransferase (rxn38512_c), EC 2.1.1.11
   Mg-protoporphyrin IX + S-Adenosyl-L-methionine + H+ <=> Mg-Protoporphyrin IX 13-monomethyl ester + S-Adenosyl-homocysteine  (cytosol)
   Genes: dsl:Dacsa_3628

5. S-Adenosyl-L-methionine:precorrin-3B C17-methyltransferase (rxn03513_c), EC 2.1.1.131
   Precorrin 3B + S-Adenosyl-L-methionine <=> Precorrin 4 + S-Adenosyl-homocysteine + 2 H+  (cytosol)
   Genes: fva:FV113G1_14560

6. precorrin-3B C17-methyltransferase (rxn04047_c), EC 2.1.1.131
   Cobalt-precorrin 3 + S-Adenosyl-L-methionine <=> Cobalt-precorrin 4 + S-Adenosyl-homocysteine + H+  (cytosol)
   Genes: fva:FV113G1_14560

7. Hydroxymethylbilane hydro-lyase(cyclizing) (rxn31104_c), EC 4.2.1.75
   Hydroxymethylbilane <=> UroporphyrinogenIII + H2O  (cytosol)
   Genes: mlt:VC82_1483

8. Anaerobic Cobalt Chelatase (rxn37661_c), EC 4.99.1.3
   Co2+ + Sirohydrochlorin <=> Cobalt-precorrin 2 + 2 H+  (cytosol)
   Genes: kal:KALB_1452

9. CobT (rxn38087_c), EC 2.4.2.21
   Dimethylbenzimidazole + Nicotinate ribonucleotide <=> Niacin + alpha-Ribazole 5'-phosphate + H+  (cytosol)
   Genes: bpsa:BBU_1201

10. Coproporphyrinogen-Iii:S-Adenosyl-L-Methionine Oxidoreductase(Decarboxylating) (rxn32318_c), EC 1.3.98.3, 1.3.99.22
   CoproporphyrinogenIII + 2 S-Adenosyl-L-methionine <=> ProtoporphyrinogenIX + 2 CO2 + 2 L-Methionine + 2 5'-Deoxyadenosine  (cytosol)
   Genes: cad:Curi_c18310

11. Magnesium-protoporphyrin IX chelatase (rxn38539_c), EC 6.6.1.1
   Mg + Protoporphyrin + H2O + ATP <=> ADP + Phosphate + 3 H+ + Mg-protoporphyrin IX  (cytosol)
   Genes: geh:HYN69_05475

12. Bilirubin:oxygen oxidoreductase (rxn01724_c), EC 1.3.3.5
   2 Bilirubin + O2 => 2 Biliverdin + 2 H2O  (cytosol)
   Genes: pue:FV140_01735

13. FCLT (rxn30378_c), EC 4.99.1.1
   Protoporphyrin + Fe2+ <=> Heme + 2 H+  (cytosol)
   Genes: hiz:R2866_1240

Genes: bsol:FSW04_14200, saci:Sinac_7157, ech:ECH_0312, pth:PTH_0951, fpa:FPR_29210, fpr:FP2_02770, mlt:VC82_1483, kal:KALB_1452, bpsa:BBU_1201, hit:NTHI0858, dsl:Dacsa_3628, fva:FV113G1_14560, cad:Curi_c18310, geh:HYN69_05475, pue:FV140_01735, hiz:R2866_1240